Transport, extracellular in Basilea psittacipulmonis DSM 24701
Subsystem of KBase model GCF_000743945.1, a genome-scale metabolic model of Basilea psittacipulmonis DSM 24701. It holds 3 reactions and 2 genes.
The model file names no subsystems; reactions are grouped by the subsystem or pathway that their identifiers have in BiGG, VMH, KEGG or MetaCyc, so a group may be only a fragment of its pathway.

- L-Proline [extracellular space] + Na+ [extracellular space] <=> L-Proline [cytosol] + Na+ [cytosol]. Na+/Proline-L symporter, encoded by IX83_RS02205.
- H+ [extracellular space] + L-Lactate [extracellular space] <=> H+ [cytosol] + L-Lactate [cytosol]. L-lactate reversible transport via proton symport, encoded by IX83_RS04080.
- Ca2+ [extracellular space] + H+ [cytosol] => Ca2+ [cytosol] + H+ [extracellular space]. calcium transport in/out via proton antiporter (EC 2.A.19.-.-), no gene assigned.